One subsystem of SAG_AB141P03_SEED_model (celawson87/reverseEcology), a genome-scale metabolic model of an organism or community that the file does not name: 5 reactions and 5 genes.
The model file names no subsystems; reactions are grouped by the subsystem or pathway that their identifiers have in BiGG, VMH, KEGG or MetaCyc, so a group may be only a fragment of its pathway.

reaction | equation | compartment | EC | gene rule | PMID
ATP:pantothenate 4'-phosphotransferase | ATP + PAN <-> 4-phosphopantothenate + ADP | cytosol_0 | 2.7.1.33 | kb|g.236179.CDS.547 or (kb|g.236179.CDS.120 or kb|g.236179.CDS.166) | -
phosphopantothenate-cysteine ligase | L-Cysteine + 4-phosphopantothenate + CTP -> PPi + (R)-4'-Phosphopantothenoyl-L-cysteine + CMP | cytosol_0 | 6.3.2.5 | kb|g.236179.CDS.256 | -
N-[(R)-4'-Phosphopantothenoyl]-L-cysteine carboxy-lyase | H+ + (R)-4'-Phosphopantothenoyl-L-cysteine -> CO2 + Phosphopantetheine | cytosol_0 | 4.1.1.36 | kb|g.236179.CDS.256 and kb|g.236179.CDS.256 | -
ATP:pantetheine-4'-phosphate adenylyltransferase | ATP + Phosphopantetheine <-> Dephospho-CoA + PPi | cytosol_0 | 2.7.7.3 | kb|g.236179.CDS.411 | -
(R)-4'-Phosphopantothenate:L-cysteine ligase | ATP + L-Cysteine + 4-phosphopantothenate -> AMP + PPi + (R)-4'-Phosphopantothenoyl-L-cysteine | cytosol_0 | 6.3.2.5 | kb|g.236179.CDS.256 | -

Subsystem: Pantothenate and CoA biosynthesis